Arginine and Ornithine Degradation in Acinetobacter baylyi ADP1
Subsystem of Acinetobacter sp. ADP1 SEED model (ModelSEED/ProjectNotebooks), a genome-scale metabolic model of Acinetobacter baylyi ADP1. It holds 6 reactions and 6 genes.

- 2 H2O + NAD + 1-Pyrroline-5-carboxylate ⇌ NADH + L-Glutamate + H+ in the cytosol. L-1-Pyrroline-5-carboxylate:NAD+ oxidoreductase (EC 1.5.1.12), encoded by peg.1460.
- 2-Oxoglutarate + N2-Succinyl-L-ornithine ⇌ L-Glutamate + N-Succinyl-L-glutamate 5-semialdehyde in the cytosol. N2-succinyl-L-ornithine:2-oxoglutarate 5-aminotransferase (EC 2.6.1.81), encoded by peg.408.
- H2O + N-Succinyl-L-glutamate ⇌ L-Glutamate + Succinate in the cytosol. N-succinyl-L-glutamate amidohydrolase (EC 3.5.1.96), encoded by peg.412.
- H2O + NAD + N-Succinyl-L-glutamate 5-semialdehyde ⇌ NADH + 2 H+ + N-Succinyl-L-glutamate in the cytosol. N-succinyl-L-glutamate 5-semialdehyde:NAD+ oxidoreductase (EC 1.2.1.71), encoded by peg.410.
- L-Arginine + Succinyl-CoA → CoA + H+ + N2-Succinyl-L-arginine in the cytosol. succinyl-CoA:L-arginine N2-succinyltransferase (EC 2.3.1.109), encoded by peg.409.
- 2 H2O + 2 H+ + N2-Succinyl-L-arginine → CO2 + 2 NH3 + N2-Succinyl-L-ornithine in the cytosol. N2-succinyl-L-arginine iminohydrolase (decarboxylating) (EC 3.5.3.23), encoded by peg.411.